Lipids in an organism or community that the file does not name
Subsystem of SRR9220557.asm1 (Gibbons-Lab/2021_microbiome_course_data), a genome-scale metabolic model of an organism or community that the file does not name. It holds 3 reactions and 2 genes.
The model file names no subsystems; reactions are grouped by the subsystem or pathway that their identifiers have in BiGG, VMH, KEGG or MetaCyc, so a group may be only a fragment of its pathway.

1. Enoyl CoA hydratase  bacterial (ECOAH2c), EC 4.2.1.17
   2-Methylprop-2-enoyl-CoA + H2O + H+ <-> S 3 Hydroxyisobutyryl CoA C25H38N7O18P3S  (cytosol)

2. 3 hydroxyacyl CoA dehydrogenase (HACOADr)
   3-Hydroxy-2-methylpropanoate + NAD+ -> H+ + S Methylmalonate semialdehyde + NADH  (cytosol)
   Genes: k141_14_147

3. B-ketoacyl synthetase (n-C14:0) (KAS2), EC 2.3.1.41
   Acetyl-CoA + 17 H+ + 6 Malonyl CoA + 12 NADPH -> 6 CO2 + 7 CoA + 5 H2O + 12 NADP+ + Tetradecanoate (n-C14:0)  (cytosol)
   Genes: k141_14_64

Genes: k141_14_147, k141_14_64